One subsystem of Path2Models BMID000000142470, a genome-scale metabolic model of Oscillatoria nigro-viridis PCC 7112: 1 reaction and 3 genes.
The model assigns no subsystems; reactions are grouped by the KEGG pathway of their KEGG reaction, so a group may be only a fragment of its pathway. Arrows are two-way because the pipeline did not curate directions.

1. Urea amidohydrolase, EC 3.5.1.5
   2 H(+) + urea + H2O <-> CO(2) + 2 NH4(+)  (intracellular)
   Genes: Osc7112_5968 or Osc7112_5969 or Osc7112_5971
   KEGG R00131

Subsystem: Atrazine degradation